One subsystem of AGORA2 Cutibacterium acnes HL087PA3, a genome-scale metabolic model of Cutibacterium acnes HL087PA3, version 2.01: 160 reactions and 67 genes (part 1 of 2).

reaction | equation | compartment | EC | gene rule | PMID
2-Acyl-1-(1-alkenyl)-sn-glycero-3-phosphate hydrolase | 2-Acyl-1-(1-Alkenyl)-Sn-Glycero-3-Phosphate + H2O <-> 1-Alkenyl-2-acylglycerol + 2 H+ + phosphate | cytosol | - | WP_032500099.1 | -
CDPcholine:1-alkenyl-2-acylglycerol cholinephosphotransferase | 1-Alkenyl-2-acylglycerol + CDPcholine <-> Choline plasmalogen + CMP + H+ | cytosol | - | WP_002524713.1 | -
1-tetradecanoyl-sn-glycerol 3-phosphate O-acyltransferase (n-C12:0) | 1-acyl-sn-glycerol 3-phosphate(2-) + Dodecanoyl-ACP (n-C12:0ACP) -> acyl carrier protein + 1,2-didodecanoyl-sn-glycerol 3-phosphate | cytosol | 2.3.1.51 | HMPREF9581_RS05195 or WP_014166978.1 or HMPREF9581_RS00825 or WP_002517791.1 or WP_002516470.1 or HMPREF9581_RS10025 or WP_002515236.1 | -
2-methylbutanoyl-CoA[acyl-carrier-protein] transferase | 2-methylbutanoyl-CoA(4-) + acyl carrier protein <-> 2-methylbutanoyl-ACP,2-methylbutyryl-ACP + CoA | cytosol | 2.3.1.180 | HMPREF9581_RS01995 | -
14-methyl-hexa-decanoyl-ACP[acyl-carrier-protein] transferase | 14-methyl-hexa-decanoyl-ACP + CoA <-> acyl carrier protein + fa12coa,Anteiso-C17:0 CoA Anteisoheptadecanoyl-CoA | cytosol | 2.3.1.180 | HMPREF9581_RS01995 | -
12-methyl-tetra-decanoyl-ACP[acyl-carrier-protein] transferase | 12-methyl-tetra-decanoyl-ACP + CoA <-> acyl carrier protein + fa4coa,Anteiso-C15:0 CoA Anteisopentadecanoyl-CoA | cytosol | 2.3.1.180 | HMPREF9581_RS01995 | -
2-methylpropionyl-CoA[acyl-carrier-protein] transferase | acyl carrier protein + isobutyryl-CoA(4-) <-> 2-methylpropionyl-ACP,isobutyryl-ACP + CoA | cytosol | 2.3.1.180 | HMPREF9581_RS01995 | -
14-methyl-pentadecanoyl-ACP[acyl-carrier-protein] transferase | 14-methyl-pentadecanoyl-ACP + CoA <-> acyl carrier protein + fa6coa,Iso-C16:0 CoA Isohexadecanoyl-CoA | cytosol | 2.3.1.180 | HMPREF9581_RS01995 | -
15-methyl-hexa-decanoyl-ACP[acyl-carrier-protein] transferase | 15-methyl-hexa-decanoyl-ACP + CoA <-> acyl carrier protein + fa11coa, Iso-C17:0 CoA Isoheptadecanoyl-CoA | cytosol | 2.3.1.180 | HMPREF9581_RS01995 | -
13-methyl-tetra-decanoyl-ACP[acyl-carrier-protein] transferase | 13-methyl-tetra-decanoyl-ACP + CoA <-> acyl carrier protein + fa3coa,Iso-C15:0 CoA Isopentadecanoyl-CoA | cytosol | 2.3.1.180 | HMPREF9581_RS01995 | -
12-methyl-tridecanoyl-ACP[acyl-carrier-protein] transferase | 12-methyl-tridecanoyl-ACP + CoA <-> acyl carrier protein + fa1coa,Iso-C14:0 CoA Isotetradecanoyl-CoA | cytosol | 2.3.1.180 | HMPREF9581_RS01995 | -
3-methylbutanoyl-CoA[acyl-carrier-protein] transferase | acyl carrier protein + Isovaleryl-CoA <-> 3-methylbutanoyl-ACP,isovaleryl-ACP + CoA | cytosol | 2.3.1.180 | HMPREF9581_RS01995 | -
hexadecanoyl-ACP[acyl-carrier-protein] transferase | CoA + Palmitoyl-ACP (n-C16:0ACP) <-> acyl carrier protein + Palmitoyl-CoA (n-C16:0CoA) | cytosol | 2.3.1.180 | HMPREF9581_RS01995 | -
stearyl-ACP[acyl-carrier-protein] transferase | CoA + Octadecanoyl-ACP (n-C18:0ACP) <-> acyl carrier protein + Stearoyl-CoA (n-C18:0CoA) | cytosol | 2.3.1.180 | HMPREF9581_RS01995 | -
tetradecanoyl-ACP[acyl-carrier-protein] transferase | CoA + Myristoyl-ACP (n-C14:0ACP) <-> acyl carrier protein + Tetradecanoyl-CoA (n-C14:0CoA) | cytosol | 2.3.1.180 | HMPREF9581_RS01995 | -
myristoyl-1-acylglycerol-3-phosphate O-acyltransferase | 1-tetradecanoyl-sn-glycerol 3-phosphate + Tetradecanoyl-CoA (n-C14:0CoA) -> CoA + 1,2-ditetradecanoyl-sn-glycerol 3-phosphate | cytosol | 2.3.1.51 | WP_002516470.1 or HMPREF9581_RS10025 or WP_002515236.1 or HMPREF9581_RS05195 or WP_014166978.1 or HMPREF9581_RS00825 or WP_002517791.1 | -
CDP-diacylglycerol synthetase (n-C14:0) | CTP + H+ + 1,2-ditetradecanoyl-sn-glycerol 3-phosphate -> CDP-1,2-ditetradecanoylglycerol + Diphosphate | cytosol | 2.7.7.41 | HMPREF9581_RS06380 or WP_002516978.1 | -
Phosphatidylglycerol synthase (n-C14:0) | CDP-1,2-ditetradecanoylglycerol + Glycerol 3-phosphate -> CMP + H+ + Phosphatidylglycerophosphate (ditetradecanoyl, n-C14:0) | cytosol | 2.7.8.5 | HMPREF9581_RS02475 or HMPREF9581_RS02105 or HMPREF9581_RS02470 or WP_002513638.1 or WP_002518986.1 or WP_002517845.1 | -
stearoyl-1-acylglycerol-3-phosphate O-acyltransferase | 1-octadecanoyl-sn-glycerol 3-phosphate + Stearoyl-CoA (n-C18:0CoA) -> CoA + 1,2-dioctadecanoyl-sn-glycerol 3-phosphate | cytosol | 2.3.1.51 | WP_002515236.1 or HMPREF9581_RS10025 or WP_002516470.1 or WP_002517791.1 or HMPREF9581_RS00825 or WP_014166978.1 or HMPREF9581_RS05195 | -
CDP-diacylglycerol synthetase (n-C18:0) | CTP + H+ + 1,2-dioctadecanoyl-sn-glycerol 3-phosphate -> CDP-1,2-dioctadecanoylglycerol + Diphosphate | cytosol | 2.7.7.41 | WP_002516978.1 or HMPREF9581_RS06380 | -
Phosphatidylglycerol synthase (n-C18:0) | CDP-1,2-dioctadecanoylglycerol + Glycerol 3-phosphate -> CMP + H+ + Phosphatidylglycerophosphate (dioctadecanoyl, n-C18:0) | cytosol | 2.7.8.5 | HMPREF9581_RS02475 or HMPREF9581_RS02105 or WP_002513638.1 or WP_002518986.1 or HMPREF9581_RS02470 or WP_002517845.1 | -
phosphatidylglycerol phosphate phosphatase (n-C18:0) | H2O + Phosphatidylglycerophosphate (dioctadecanoyl, n-C18:0) -> Phosphatidylglycerol (dioctadecanoyl, n-C18:0) + phosphate | cytosol | 3.1.3.27 | - | -
stearoyl-cardiolipin synthase | 2 Phosphatidylglycerol (dioctadecanoyl, n-C18:0) <-> cardiolipin (tetraoctadecanoyl, n-C18:0) + Glycerol | cytosol | 2.7.8.- | HMPREF9581_RS03945 | -
myristoyl-cardiolipin synthase | 2 Phosphatidylglycerol (ditetradecanoyl, n-C14:0) <-> cardiolipin (tetratetradecanoyl, n-C14:0) + Glycerol | cytosol | 2.7.8.- | HMPREF9581_RS03945 | -
palmitoyl-cardiolipin synthase | 2 Phosphatidylglycerol (dihexadecanoyl, n-C16:0) <-> cardiolipin (tetrahexadecanoyl, n-C16:0) + Glycerol | cytosol | 2.7.8.- | HMPREF9581_RS03945 | -
anteisopentadecanoyl-cardiolipin synthase | 2 Phosphatidylglycerol (12-methyl-tetradecanoyl, anteiso-C15) <-> cardiolipin (12-methyl-tetradecanoyl, anteiso-C15) + Glycerol | cytosol | 2.7.8.- | HMPREF9581_RS03945 | -
anteisoheptadecanoyl-cardiolipin synthase | 2 Phosphatidylglycerol (14-methyl-hexadecanoyl, anteiso-C17) <-> cardiolipin (14-methyl-hexadecanoyl, anteiso-C17) + Glycerol | cytosol | 2.7.8.- | HMPREF9581_RS03945 | -
isotetradecanoyl-cardiolipin synthase | 2 Phosphatidylglycerol (12-methyltridecanoyl, iso-C14) <-> cardiolipin (12-methyl-tridecanoyl, iso-C14) + Glycerol | cytosol | 2.7.8.- | HMPREF9581_RS03945 | -
isopentadecanoyl-cardiolipin synthase | 2 Phosphatidylglycerol (13-methyltetradecanoyl, iso-C15) <-> cardiolipin (13-methyl-tetradecanoyl, iso-C15) + Glycerol | cytosol | 2.7.8.- | HMPREF9581_RS03945 | -
isohexadecanoyl-cardiolipin synthase | 2 Phosphatidylglycerol (14-methylpentadecanoyl, iso-C16) <-> cardiolipin (14-methyl-pentadecanoyl, iso-C16) + Glycerol | cytosol | 2.7.8.- | HMPREF9581_RS03945 | -
isoheptadecanoyl-cardiolipin synthase | 2 Phosphatidylglycerol (15-methyl-hexadecanoyl, iso-C17) <-> cardiolipin (15-methyl-hexadecanoyl, iso-C17) + Glycerol | cytosol | 2.7.8.- | HMPREF9581_RS03945 | -
Glycerol Kinase | ATP + Glycerol -> ADP + Glycerol 3-phosphate + H+ | cytosol | 2.7.1.30 | WP_002524547.1 or HMPREF9581_RS09735 | -
glycerol-3-phosphate acyltransferase (C18:0) | Glycerol 3-phosphate + Octadecanoyl-ACP (n-C18:0ACP) -> 1-octadecanoyl-sn-glycerol 3-phosphate + acyl carrier protein | cytosol | 2.3.1.15 | - | -
1-octadecanoyl-sn-glycerol 3-phosphate O-acyltransferase (n-C18:0) | 1-octadecanoyl-sn-glycerol 3-phosphate + Octadecanoyl-ACP (n-C18:0ACP) -> acyl carrier protein + 1,2-dioctadecanoyl-sn-glycerol 3-phosphate | cytosol | 2.3.1.51 | WP_002515236.1 or HMPREF9581_RS10025 or WP_002516470.1 or WP_002517791.1 or HMPREF9581_RS00825 or HMPREF9581_RS05195 or WP_014166978.1 | -
Phosphatidate phosphatase (n-C18:0) | H2O + 1,2-dioctadecanoyl-sn-glycerol 3-phosphate -> 1,2-Diacyl-sn-glycerol (dioctadecanoyl, n-C18:0) + phosphate | cytosol | 3.1.3.4 | - | -
diacylglycerol kinase (n-C18:0) | 1,2-Diacyl-sn-glycerol (dioctadecanoyl, n-C18:0) + ATP -> ADP + H+ + 1,2-dioctadecanoyl-sn-glycerol 3-phosphate | cytosol | 2.7.1.107 | WP_002522165.1 or WP_002515033.1 | -
Lysophospholipase L1 (2-acylglycerophosphotidate, n-C18:0) | 1-octadecanoyl-sn-glycerol 3-phosphate + H2O -> Glycerol 3-phosphate + H+ + octadecanoate (n-C18:0) | cytosol | 3.1.1.5 | (HMPREF9581_RS00205 or HMPREF9581_RS04790 or WP_002515422.1 or WP_002518388.1 or HMPREF9581_RS00210 or WP_073860679.1) or (HMPREF9581_RS05805 or HMPREF9581_RS10530 or HMPREF9581_RS10525 or HMPREF9581_RS05810) | -
anteisoheptadecanoyl-glycerol-3-phosphate O-acyltransferase | fa12coa,Anteiso-C17:0 CoA Anteisoheptadecanoyl-CoA + Glycerol 3-phosphate -> 1-anteisoheptadecanoyl-sn-glycerol 3-phosphate (14-methyl-hexadecanoyl, anteiso-C17) + CoA | cytosol | 2.3.1.15 | - | -
anteisoheptadecanoyl-1-acylglycerol-3-phosphate O-acyltransferase | 1-anteisoheptadecanoyl-sn-glycerol 3-phosphate (14-methyl-hexadecanoyl, anteiso-C17) + fa12coa,Anteiso-C17:0 CoA Anteisoheptadecanoyl-CoA -> CoA + 1,2-dianteisoheptadecanoyl-sn-glycerol 3-phosphate (14-methyl-hexadecanoyl, anteiso-C17) | cytosol | 2.3.1.51 | WP_002517791.1 or HMPREF9581_RS00825 or WP_014166978.1 or HMPREF9581_RS05195 or HMPREF9581_RS10025 or WP_002515236.1 or WP_002516470.1 | -
anteisoheptadecanoyl-phosphatidate cytidylyltransferase | CTP + H+ + 1,2-dianteisoheptadecanoyl-sn-glycerol 3-phosphate (14-methyl-hexadecanoyl, anteiso-C17) -> CDP-1,2-dianteisoheptadecanoylglycerol (14-methyl-hexadecanoyl, anteiso-C17) + Diphosphate | cytosol | 2.7.7.41 | WP_002516978.1 or HMPREF9581_RS06380 | -
anteisoheptadecanoyl-CDPdiacylglycerolsn-glycerol-3-phosphate 3-phosphatidyltransferase | CDP-1,2-dianteisoheptadecanoylglycerol (14-methyl-hexadecanoyl, anteiso-C17) + Glycerol 3-phosphate -> CMP + H+ + Phosphatidylglycerophosphate (14-methyl-hexadecanoyl, anteiso-C17) | cytosol | 2.7.8.5 | HMPREF9581_RS02105 or HMPREF9581_RS02475 or WP_002517845.1 or HMPREF9581_RS02470 or WP_002513638.1 or WP_002518986.1 | -
anteisoheptadecanoyl-Phosphatidylglycerophosphate phosphohydrolase | H2O + Phosphatidylglycerophosphate (14-methyl-hexadecanoyl, anteiso-C17) -> Phosphatidylglycerol (14-methyl-hexadecanoyl, anteiso-C17) + phosphate | cytosol | 3.1.3.27 | - | -
anteisoheptadecanoyl-CDPdiacylglycerol-serine O-phosphatidyltransferase | CDP-1,2-dianteisoheptadecanoylglycerol (14-methyl-hexadecanoyl, anteiso-C17) + L-serine -> CMP + H+ + Phosphatidylserine (14-methyl-hexadecanoyl, anteiso-C17) | cytosol | 2.7.8.8 | - | -
anteisoheptadecanoyl-phosphatidylserine decarboxylase | H+ + Phosphatidylserine (14-methyl-hexadecanoyl, anteiso-C17) -> CO2 + Phosphatidylethanolamine (14-methyl-hexadecanoyl, anteiso-C17) | cytosol | 4.1.1.65 | - | -
anteisoheptadecanoyl-phosphatidic acid phosphatase | H2O + 1,2-dianteisoheptadecanoyl-sn-glycerol 3-phosphate (14-methyl-hexadecanoyl, anteiso-C17) -> 1,2-Dianteisoheptadecanoyl-sn-glycerol + phosphate | cytosol | 3.1.3.4 | - | -
anteisoheptadecanoyl-UDP-glucosyltransferase (monoglucosyl) | 1,2-Dianteisoheptadecanoyl-sn-glycerol + UDPglucose <-> H+ + Monoglucosyl-1,2 dianteisoheptadecanoylglycerol + UDP | cytosol | - | - | -
anteisoheptadecanoyl-UDP-glucosyltransferase (diglucosyl) | Monoglucosyl-1,2 dianteisoheptadecanoylglycerol + UDPglucose <-> Diglucosyl-1,2 dianteisoheptadecanoylglycerol + H+ + UDP | cytosol | - | - | -
anteisoheptadecanoyl-Diacylglycerol kinase | 1,2-Dianteisoheptadecanoyl-sn-glycerol + ATP -> ADP + H+ + 1,2-dianteisoheptadecanoyl-sn-glycerol 3-phosphate (14-methyl-hexadecanoyl, anteiso-C17) | cytosol | 2.7.1.107 | WP_002515033.1 or WP_002522165.1 | -
isoheptadecanoyl-glycerol-3-phosphate O-acyltransferase | Glycerol 3-phosphate + fa11coa, Iso-C17:0 CoA Isoheptadecanoyl-CoA -> 1-isoheptadecanoyl-sn-glycerol 3-phosphate (15-methyl-hexadecanoyl, iso-C17) + CoA | cytosol | 2.3.1.15 | - | -
isoheptadecanoyl-1-acylglycerol-3-phosphate O-acyltransferase | 1-isoheptadecanoyl-sn-glycerol 3-phosphate (15-methyl-hexadecanoyl, iso-C17) + fa11coa, Iso-C17:0 CoA Isoheptadecanoyl-CoA -> CoA + 1,2-diisoheptadecanoyl-sn-glycerol 3-phosphate (15-methyl-hexadecanoyl, iso-C17) | cytosol | 2.3.1.51 | HMPREF9581_RS00825 or WP_002517791.1 or WP_014166978.1 or HMPREF9581_RS05195 or WP_002516470.1 or WP_002515236.1 or HMPREF9581_RS10025 | -
isoheptadecanoyl-phosphatidate cytidylyltransferase | CTP + H+ + 1,2-diisoheptadecanoyl-sn-glycerol 3-phosphate (15-methyl-hexadecanoyl, iso-C17) -> CDP-1,2-diisoheptadecanoylglycerol (15-methyl-hexadecanoyl, iso-C17) + Diphosphate | cytosol | 2.7.7.41 | WP_002516978.1 or HMPREF9581_RS06380 | -
isoheptadecanoyl-CDPdiacylglycerolsn-glycerol-3-phosphate 3-phosphatidyltransferase | CDP-1,2-diisoheptadecanoylglycerol (15-methyl-hexadecanoyl, iso-C17) + Glycerol 3-phosphate -> CMP + H+ + Phosphatidylglycerophosphate (15-methyl-hexadecanoyl, iso-C17) | cytosol | 2.7.8.5 | WP_002517845.1 or HMPREF9581_RS02470 or WP_002513638.1 or WP_002518986.1 or HMPREF9581_RS02105 or HMPREF9581_RS02475 | -
isoheptadecanoyl-Phosphatidylglycerophosphate phosphohydrolase | H2O + Phosphatidylglycerophosphate (15-methyl-hexadecanoyl, iso-C17) -> Phosphatidylglycerol (15-methyl-hexadecanoyl, iso-C17) + phosphate | cytosol | 3.1.3.27 | - | -
isoheptadecanoyl-CDPdiacylglycerol-serine O-phosphatidyltransferase | CDP-1,2-diisoheptadecanoylglycerol (15-methyl-hexadecanoyl, iso-C17) + L-serine -> CMP + H+ + Phosphatidylserine (15-methyl-hexadecanoyl, iso-C17) | cytosol | 2.7.8.8 | - | -
isoheptadecanoyl-phosphatidylserine decarboxylase | H+ + Phosphatidylserine (15-methyl-hexadecanoyl, iso-C17) -> CO2 + Phosphatidylethanolamine (15-methyl-hexadecanoyl, iso-C17) | cytosol | 4.1.1.65 | - | -
isoheptadecanoyl-phosphatidic acid phosphatase | H2O + 1,2-diisoheptadecanoyl-sn-glycerol 3-phosphate (15-methyl-hexadecanoyl, iso-C17) -> 1,2-Diisoheptadecanoyl-sn-glycerol + phosphate | cytosol | 3.1.3.4 | - | -
isoheptadecanoyl-Diacylglycerol kinase | 1,2-Diisoheptadecanoyl-sn-glycerol + ATP -> ADP + H+ + 1,2-diisoheptadecanoyl-sn-glycerol 3-phosphate (15-methyl-hexadecanoyl, iso-C17) | cytosol | 2.7.1.107 | WP_002522165.1 or WP_002515033.1 | -
glycerol-3-phosphate cytidylyltransferase | CTP + Glycerol 3-phosphate + H+ -> CDPglycerol + Diphosphate | cytosol | 2.7.7.39 | - | -
Glycerol-3-Phosphate Dehydrogenase (NAD) | Glycerol 3-phosphate + NAD+ <-> Dihydroxyacetone phosphate + H+ + NADH | cytosol | 1.1.1.94 | - | -
Alkaline Phosphatase | Dihydroxyacetone phosphate + H2O -> glycerone + phosphate | cytosol | 3.1.3.1 | WP_002524882.1 or WP_002515785.1 or WP_002515940.1 or WP_002515873.1 | -
dihydroxyacetone kinase | ATP + glycerone -> ADP + Dihydroxyacetone phosphate + H+ | cytosol | 2.7.1.29 | HMPREF9581_RS00340 | -
glycerol-3-phosphate dehydrogenase (ubiquinone-8) | Glycerol 3-phosphate + Ubiquinone-8 -> Dihydroxyacetone phosphate + Ubiquinol-8 | cytosol | 1.1.99.5 | WP_002516474.1 | -
glycerol-3-phosphate dehydrogenase (menaquinone-8) | Glycerol 3-phosphate + Menaquinone 8 -> Dihydroxyacetone phosphate + Menaquinol 8 | cytosol | 1.1.99.5 | (WP_002516442.1 or HMPREF9581_RS09970) and HMPREF9581_RS09965 | -
glycerol-3-phosphate dehydrogenase (demethylmenaquinone-8) | 2-Demethylmenaquinone 8 + Glycerol 3-phosphate -> 2-Demethylmenaquinol 8 + Dihydroxyacetone phosphate | cytosol | 1.1.99.5 | (WP_002516442.1 or HMPREF9581_RS09970) and HMPREF9581_RS09965 | -
glycerol 3 phosphate dehydrogenase FAD irreversible | FAD + Glycerol 3-phosphate -> Dihydroxyacetone phosphate + FADH2 | cytosol | - | (HMPREF9581_RS09970 or WP_002516442.1) or HMPREF9581_RS09965 or WP_002516474.1 | -
Phosphatidylglycerol synthase (n-C12:0) | CDP-1,2-didodecanoylglycerol + Glycerol 3-phosphate -> CMP + H+ + Phosphatidylglycerophosphate (didodecanoyl, n-C12:0) | cytosol | 2.7.8.5 | HMPREF9581_RS02475 or HMPREF9581_RS02105 or WP_002513638.1 or HMPREF9581_RS02470 or WP_002518986.1 or WP_002517845.1 | -
Phosphatidylglycerol synthase (n-C14:1) | CDP-1,2-ditetradec-7-enoylglycerol + Glycerol 3-phosphate -> CMP + H+ + Phosphatidylglycerophosphate (ditetradec-7-enoyl, n-C14:1) | cytosol | 2.7.8.5 | WP_002513638.1 or WP_002518986.1 or HMPREF9581_RS02470 or WP_002517845.1 or HMPREF9581_RS02475 or HMPREF9581_RS02105 | -
Phosphatidylglycerol synthase (n-C16:0) | CDP-1,2-dihexadecanoylglycerol + Glycerol 3-phosphate -> CMP + H+ + Phosphatidylglycerophosphate (dihexadecanoyl, n-C16:0) | cytosol | 2.7.8.5 | HMPREF9581_RS02105 or HMPREF9581_RS02475 or WP_002517845.1 or HMPREF9581_RS02470 or WP_002513638.1 or WP_002518986.1 | -
Phosphatidylglycerol synthase (n-C16:1) | CDP-1,2-dihexadec-9-enoylglycerol + Glycerol 3-phosphate -> CMP + H+ + Phosphatidylglycerophosphate (dihexadec-9-enoyl, n-C16:1) | cytosol | 2.7.8.5 | HMPREF9581_RS02105 or HMPREF9581_RS02475 or WP_002517845.1 or WP_002513638.1 or HMPREF9581_RS02470 or WP_002518986.1 | -
Phosphatidylglycerol synthase (n-C18:1) | CDP-1,2-dioctadec-11-enoylglycerol + Glycerol 3-phosphate -> CMP + H+ + Phosphatidylglycerophosphate (dioctadec-11-enoyl, n-C18:1) | cytosol | 2.7.8.5 | HMPREF9581_RS02105 or HMPREF9581_RS02475 or WP_002517845.1 or WP_002513638.1 or HMPREF9581_RS02470 or WP_002518986.1 | -
anteisopentadecanoyl-CDPdiacylglycerolsn-glycerol-3-phosphate 3-phosphatidyltransferase | CDP-1,2-dianteisopentadecanoylglycerol (12-methyl-tetradecanoyl, anteiso-C15) + Glycerol 3-phosphate -> CMP + H+ + Phosphatidylglycerophosphate (12-methyl-tetradecanoyl, anteiso-C15) | cytosol | 2.7.8.5 | HMPREF9581_RS02475 or HMPREF9581_RS02105 or WP_002518986.1 or WP_002513638.1 or HMPREF9581_RS02470 or WP_002517845.1 | -
isotetradecanoyl-CDPdiacylglycerolsn-glycerol-3-phosphate 3-phosphatidyltransferase | CDP-1,2-diisotetradecanoylglycerol (12-methyl-tridecanoyl, iso-C14) + Glycerol 3-phosphate -> CMP + H+ + Phosphatidylglycerophosphate (12-methyltridecanoyl, iso-C14) | cytosol | 2.7.8.5 | WP_002517845.1 or WP_002513638.1 or HMPREF9581_RS02470 or WP_002518986.1 or HMPREF9581_RS02105 or HMPREF9581_RS02475 | -
isopentadecanoyl-CDPdiacylglycerolsn-glycerol-3-phosphate 3-phosphatidyltransferase | CDP-1,2-diisopentadecanoylglycerol (13-methyl-tetradecanoyl, iso-C15) + Glycerol 3-phosphate -> CMP + H+ + Phosphatidylglycerophosphate (13-methyltetradecanoyl, iso-C15) | cytosol | 2.7.8.5 | HMPREF9581_RS02475 or HMPREF9581_RS02105 or WP_002513638.1 or WP_002518986.1 or HMPREF9581_RS02470 or WP_002517845.1 | -
isohexadecanoyl-CDPdiacylglycerolsn-glycerol-3-phosphate 3-phosphatidyltransferase | CDP-1,2-diisohexadecanoylglycerol (14-methyl-pentadecanoyl, iso-C16) + Glycerol 3-phosphate -> CMP + H+ + Phosphatidylglycerophosphate (14-methylpentadecanoyl, iso-C16) | cytosol | 2.7.8.5 | HMPREF9581_RS02105 or HMPREF9581_RS02475 or WP_002517845.1 or WP_002513638.1 or WP_002518986.1 or HMPREF9581_RS02470 | -
Phosphatidylserine syntase (n-C18:0) | CDP-1,2-dioctadecanoylglycerol + L-serine -> CMP + H+ + phosphatidylserine (dioctadecanoyl, n-C18:0) | cytosol | 2.7.8.8 | - | -
Phosphatidylserine decarboxylase (n-C18:0) | H+ + phosphatidylserine (dioctadecanoyl, n-C18:0) -> CO2 + phosphatidylethanolamine (dioctadecanoyl, n-C18:0) | cytosol | 4.1.1.65 | - | -
palmitoyl-1-acylglycerol-3-phosphate O-acyltransferase | 1-hexadecanoyl-sn-glycerol 3-phosphate + Palmitoyl-CoA (n-C16:0CoA) -> CoA + 1,2-dihexadecanoyl-sn-glycerol 3-phosphate | cytosol | 2.3.1.51 | HMPREF9581_RS05195 or WP_014166978.1 or HMPREF9581_RS00825 or WP_002517791.1 or WP_002516470.1 or HMPREF9581_RS10025 or WP_002515236.1 | -
CDP-diacylglycerol synthetase (n-C16:0) | CTP + H+ + 1,2-dihexadecanoyl-sn-glycerol 3-phosphate -> CDP-1,2-dihexadecanoylglycerol + Diphosphate | cytosol | 2.7.7.41 | WP_002516978.1 or HMPREF9581_RS06380 | -
isotetradecanoyl-1-acylglycerol-3-phosphate O-acyltransferase | 1-isotetradecanoyl-sn-glycerol 3-phosphate (12-methyl-tridecanoyl, iso-C14) + fa1coa,Iso-C14:0 CoA Isotetradecanoyl-CoA -> CoA + H+ + 1,2-diisotetradecanoyl-sn-glycerol 3-phosphate (12-methyl-tridecanoyl, iso-C14) | cytosol | 2.3.1.51 | HMPREF9581_RS10025 or WP_002515236.1 or WP_002516470.1 or WP_014166978.1 or HMPREF9581_RS05195 or WP_002517791.1 or HMPREF9581_RS00825 | -
isotetradecanoyl-phosphatidate cytidylyltransferase | CTP + H+ + 1,2-diisotetradecanoyl-sn-glycerol 3-phosphate (12-methyl-tridecanoyl, iso-C14) -> CDP-1,2-diisotetradecanoylglycerol (12-methyl-tridecanoyl, iso-C14) + Diphosphate | cytosol | 2.7.7.41 | HMPREF9581_RS06380 or WP_002516978.1 | -
isopentadecanoyl-1-acylglycerol-3-phosphate O-acyltransferase | 1-isopentadecanoyl-sn-glycerol 3-phosphate (13-methyl-tetradecanoyl, iso-C15) + fa3coa,Iso-C15:0 CoA Isopentadecanoyl-CoA -> CoA + H+ + 1,2-diisopentadecanoyl-sn-glycerol 3-phosphate (13-methyl-tetradecanoyl, iso-C15) | cytosol | 2.3.1.51 | WP_002517791.1 or HMPREF9581_RS00825 or HMPREF9581_RS05195 or WP_014166978.1 or WP_002515236.1 or HMPREF9581_RS10025 or WP_002516470.1 | -
isopentadecanoyl-phosphatidate cytidylyltransferase | CTP + H+ + 1,2-diisopentadecanoyl-sn-glycerol 3-phosphate (13-methyl-tetradecanoyl, iso-C15) -> CDP-1,2-diisopentadecanoylglycerol (13-methyl-tetradecanoyl, iso-C15) + Diphosphate | cytosol | 2.7.7.41 | HMPREF9581_RS06380 or WP_002516978.1 | -
isohexadecanoyl-1-acylglycerol-3-phosphate O-acyltransferase | 1-isohexadecanoyl-sn-glycerol 3-phosphate (14-methyl-pentadecanoyl, iso-C16) + fa6coa,Iso-C16:0 CoA Isohexadecanoyl-CoA -> CoA + H+ + 1,2-diisohexadecanoyl-sn-glycerol 3-phosphate (14-methyl-pentadecanoyl, iso-C16) | cytosol | 2.3.1.51 | WP_014166978.1 or HMPREF9581_RS05195 or HMPREF9581_RS00825 or WP_002517791.1 or WP_002516470.1 or WP_002515236.1 or HMPREF9581_RS10025 | -
isohexadecanoyl-phosphatidate cytidylyltransferase | CTP + H+ + 1,2-diisohexadecanoyl-sn-glycerol 3-phosphate (14-methyl-pentadecanoyl, iso-C16) -> CDP-1,2-diisohexadecanoylglycerol (14-methyl-pentadecanoyl, iso-C16) + Diphosphate | cytosol | 2.7.7.41 | HMPREF9581_RS06380 or WP_002516978.1 | -
anteisopentadecanoyl-1-acylglycerol-3-phosphate O-acyltransferase | 1-anteisopentadecanoyl-sn-glycerol 3-phosphate (12-methyl-tetradecanoyl, anteiso-C15) + fa4coa,Anteiso-C15:0 CoA Anteisopentadecanoyl-CoA -> CoA + H+ + 1,2-dianteisopentadecanoyl-sn-glycerol 3-phosphate (12-methyl-tetradecanoyl, anteiso-C15) | cytosol | 2.3.1.51 | WP_002515236.1 or HMPREF9581_RS10025 or WP_002516470.1 or WP_014166978.1 or HMPREF9581_RS05195 or WP_002517791.1 or HMPREF9581_RS00825 | -
anteisopentadecanoyl-phosphatidate cytidylyltransferase | CTP + H+ + 1,2-dianteisopentadecanoyl-sn-glycerol 3-phosphate (12-methyl-tetradecanoyl, anteiso-C15) -> CDP-1,2-dianteisopentadecanoylglycerol (12-methyl-tetradecanoyl, anteiso-C15) + Diphosphate | cytosol | 2.7.7.41 | HMPREF9581_RS06380 or WP_002516978.1 | -
CDP-diacylglycerol synthetase (n-C12:0) | CTP + H+ + 1,2-didodecanoyl-sn-glycerol 3-phosphate -> CDP-1,2-didodecanoylglycerol + Diphosphate | cytosol | 2.7.7.41 | WP_002516978.1 or HMPREF9581_RS06380 | -
1-tetradecanoyl-sn-glycerol 3-phosphate O-acyltransferase (n-C14:0) | 1-tetradecanoyl-sn-glycerol 3-phosphate + Myristoyl-ACP (n-C14:0ACP) -> acyl carrier protein + 1,2-ditetradecanoyl-sn-glycerol 3-phosphate | cytosol | 2.3.1.51 | WP_014166978.1 or HMPREF9581_RS05195 or WP_002517791.1 or HMPREF9581_RS00825 or WP_002515236.1 or HMPREF9581_RS10025 or WP_002516470.1 | -
1-tetradec-7-enoyl-sn-glycerol 3-phosphate O-acyltransferase (n-C14:1) | 1-tetradec-7-enoyl-sn-glycerol 3-phosphate + cis-tetradec-7-enoyl-[acyl-carrier protein] (n-C14:1) -> acyl carrier protein + 1,2-ditetradec-7-enoyl-sn-glycerol 3-phosphate | cytosol | 2.3.1.51 | WP_014166978.1 or HMPREF9581_RS05195 or HMPREF9581_RS00825 or WP_002517791.1 or WP_002516470.1 or HMPREF9581_RS10025 or WP_002515236.1 | -
CDP-diacylglycerol synthetase (n-C14:1) | CTP + H+ + 1,2-ditetradec-7-enoyl-sn-glycerol 3-phosphate -> CDP-1,2-ditetradec-7-enoylglycerol + Diphosphate | cytosol | 2.7.7.41 | HMPREF9581_RS06380 or WP_002516978.1 | -

Subsystem: Glycerophospholipid metabolism